AGORA2 Streptococcus agalactiae GB00933: Glycolysis/gluconeogenesis
Organism: Streptococcus agalactiae GB00933
32 reactions and 48 genes.

1. 6-phospho-beta-glucosidase, EC 3.2.1.86
   H2O + Salicin 6-phosphate => 2-(Hydroxymethyl)phenol + D-Glucose 6-phosphate  (cytosol)
   Genes: WP_000989486.1 or WP_000151867.1 or SAG0364_RS116805 or SAG0364_RS113980
   MetaNetX MNXR68225

2. alpha-D-Glucose 6-phosphate ketol-isomerase, EC 5.3.1.9
   D-Glucose 6-phosphate <=> beta-D-glucose 6-phosphate  (cytosol)
   Genes: QOR44_RS02235 or SAG0364_RS117235
   MetaNetX MNXR69084

3. beta-D-Glucose 6-phosphate ketol-isomerase, EC 5.3.1.9
   beta-D-glucose 6-phosphate <=> D-Fructose 6-phosphate  (cytosol)
   Genes: QOR44_RS02235 or SAG0364_RS117235
   MetaNetX MNXR82946

4. Phosphofructokinase, EC 2.7.1.11
   ATP + D-Fructose 6-phosphate => ADP + D-Fructose 1,6-bisphosphate + H+  (cytosol)
   Genes: 1154955.3.858_22.peg
   MetaNetX MNXR102507

5. Fructose-Bisphosphate Aldolase, EC 4.1.2.13
   D-Fructose 1,6-bisphosphate <=> Dihydroxyacetone phosphate + Glyceraldehyde 3-phosphate  (cytosol)
   Genes: 1154955.3.143_5.peg
   Rhea 14732; KEGG R01068; MetaNetX MNXR99459

6. Triose-Phosphate Isomerase, EC 5.3.1.1
   Dihydroxyacetone phosphate <=> Glyceraldehyde 3-phosphate  (cytosol)
   Genes: 1154955.3.1253_45.peg
   KEGG R01015; MetaNetX MNXR104918

7. glyceraldehyde-3-phosphate dehydrogenase (NADP+) irreversible
   Glyceraldehyde 3-phosphate + H2O + NADP+ => 3-Phospho-D-glycerate + 2 H+ + NADPH  (cytosol)
   Genes: SAG0364_RS113825

8. Phosphoglycerate Kinase, EC 2.7.2.3
   3-Phospho-D-glycerate + ATP <=> 3-Phospho-D-glyceroyl phosphate + ADP  (cytosol)
   Genes: 1154955.3.1395_30.peg
   Rhea 14804; KEGG R01512; MetaNetX MNXR102538

9. Glyceraldehyde-3-Phosphate Dehydrogenase, EC 1.2.1.12, 1.2.1.59
   Glyceraldehyde 3-phosphate + NAD+ + phosphate <=> 3-Phospho-D-glyceroyl phosphate + H+ + NADH  (cytosol)
   Rhea 10303; KEGG R01061; MetaNetX MNXR100040

10. D-Glyceraldehyde-3-phosphate:NADP+ oxidoreductase(phosphorylating), EC 1.2.1.13, 1.2.1.59
   Glyceraldehyde 3-phosphate + NADP+ + phosphate <=> 3-Phospho-D-glyceroyl phosphate + H+ + NADPH  (cytosol)
   Genes: 1154955.3.1313_12.peg
   MetaNetX MNXR50925

11. Phosphoglycerate Mutase, EC 5.4.2.1, 5.4.2.11, 5.4.2.12
   D-Glycerate 2-phosphate <=> 3-Phospho-D-glycerate  (cytosol)
   Genes: 1154955.3.1254_33.peg
   Rhea 15904; KEGG R01518; MetaNetX MNXR102547

12. Fructose-Bisphosphatase, EC 3.1.3.11
   D-Fructose 1,6-bisphosphate + H2O => D-Fructose 6-phosphate + phosphate  (cytosol)
   Genes: 1154955.3.1819_9.peg
   MetaNetX MNXR99465

13. Glucose-6-Phosphate Isomerase, EC 5.3.1.9
   D-Glucose 6-phosphate <=> D-Fructose 6-phosphate  (cytosol)
   Genes: 1154955.3.636_27.peg
   MetaNetX MNXR102535

14. Phosphoglucomutase, EC 5.4.2.2, 5.4.2.5, 5.4.2.8
   D-Glucose 1-phosphate <=> D-Glucose 6-phosphate  (cytosol)
   Genes: WP_001106852.1 or WP_000222549.1 or SAG0364_RS116640
   KEGG R08639; MetaNetX MNXR102548

15. Salicin 6 phosphate glucohydrolase, EC 3.2.1.86
   H2O + Salicin 6-phosphate => 2-(Hydroxymethyl)phenol + beta-D-glucose 6-phosphate  (cytosol)
   Genes: (WP_000151867.1 or WP_000989486.1 or SAG0364_RS113980 or SAG0364_RS116805) or (WP_000989486.1 or WP_000151867.1 or SAG0364_RS113980 or SAG0364_RS116805)
   MetaNetX MNXR54928

16. Arbutin 6-phosphate glucohydrolase, EC 3.2.1.86
   Arbutin 6-phosphate + H2O => D-Glucose 6-phosphate + Hydroquinone  (cytosol)
   Genes: WP_000151867.1 or WP_000989486.1 or SAG0364_RS113980 or SAG0364_RS116805
   MetaNetX MNXR80352

17. Arbutin 6-phosphate glucohydrolase, EC 3.2.1.86
   Arbutin 6-phosphate + H2O => beta-D-glucose 6-phosphate + Hydroquinone  (cytosol)
   Genes: (WP_000989486.1 or WP_000151867.1 or SAG0364_RS113980 or SAG0364_RS116805) or (WP_000989486.1 or WP_000151867.1 or SAG0364_RS113980 or SAG0364_RS116805)
   MetaNetX MNXR79708

18. Acetyl Coenzyme A Synthetase, EC 6.2.1.1
   Acetate + ATP + CoA => Acetyl-CoA + AMP + Diphosphate  (cytosol)
   Rhea 23179; KEGG R00235; MetaNetX MNXR95413

19. pyruvate dehydrogenase (dihydrolipoamide) reversible, EC 2.3.1.12
   S-Acetyldihydrolipoamide + CoA <=> Acetyl-CoA + dihydrolipoamide  (cytosol)
   Genes: SAG0364_RS113570
   MetaNetX MNXR55828

20. pyruvate dehydrogenase (dihydrolipoamide dehydrogenase), EC 1.8.1.4
   dihydrolipoamide + NAD+ => H+ + lipoamide + NADH  (cytosol)
   Genes: SAG0364_RS113565 or SAG0364_RS119665
   MetaNetX MNXR55548

21. alcohol dehydrogenase (ethanol), EC 1.1.1.1, 1.1.1.71
   Ethanol + NAD+ <=> Acetaldehyde + H+ + NADH  (cytosol)
   Genes: (QOR44_RS07990 or SAG0364_RS115100 or SAG0364_RS115095) or (SAG0364_RS115095 or QOR44_RS07990 or SAG0364_RS115100)
   Rhea 25293; KEGG R00754; MetaNetX MNXR95725

22. 6-phospho-beta-glucosidase, EC 3.2.1.86
   6-Phospho-beta-D-glucosyl-(1,4)-D-glucose + H2O => D-Glucose 6-phosphate + D-glucose  (cytosol)
   Genes: (SAG0364_RS116805 or SAG0364_RS113980 or WP_000989486.1 or WP_000151867.1) or (WP_000151867.1 or WP_000989486.1 or SAG0364_RS113980 or SAG0364_RS116805)
   MetaNetX MNXR93692

23. aldose 1-epimerase (glucose), reversible, EC 5.1.3.3
   beta D-glucose <=> D-glucose  (cytosol)
   Genes: WP_000119700.1 or SAG0364_RS111825 or SAG0364_RS111820
   MetaNetX MNXR93728

24. Hexokinase (D-Glucose:ATP), EC 2.7.1.1, 2.7.1.2
   ATP + D-glucose => ADP + D-Glucose 6-phosphate + H+  (cytosol)
   Genes: WP_000038546.1 or SAG0364_RS111640
   Rhea 17828; KEGG R00299; MetaNetX MNXR100612

25. Enolase, EC 4.2.1.11
   D-Glycerate 2-phosphate <=> H2O + Phosphoenolpyruvate  (cytosol)
   Genes: 1154955.3.1925_3.peg
   Rhea 10167; KEGG R00658; MetaNetX MNXR97932

26. Pyruvate Kinase, EC 2.7.1.40
   ADP + H+ + Phosphoenolpyruvate => ATP + Pyruvate  (cytosol)
   Genes: 1154955.3.857_36.peg
   Rhea 18160; KEGG R00200; MetaNetX MNXR103371

27. L-Lactate Dehydrogenase, EC 1.1.1.27
   L-lactate + NAD+ <=> H+ + NADH + Pyruvate  (cytosol)
   Genes: (SAG0364_RS119590 or WP_000197051.1 or WP_000127485.1 or SAG0364_RS116210) or (WP_000127485.1 or SAG0364_RS116210 or SAG0364_RS119590 or WP_000197051.1)
   Rhea 23447; KEGG R00703; MetaNetX MNXR101040

28. Pyruvate,phosphate dikinase., EC 2.7.9.1
   ATP + phosphate + Pyruvate => AMP + H+ + Phosphoenolpyruvate + Diphosphate  (cytosol)
   Genes: WP_000448257.1 or SAG0364_RS117910
   MetaNetX MNXR4389

29. fructose-1-phosphate kinase, EC 2.7.1.56
   ATP + D-Fructose 1-phosphate => ADP + D-Fructose 1,6-bisphosphate + H+  (cytosol)
   Genes: ((SAG0364_RS114610 or WP_000640758.1) and (SAG0364_RS112900 or WP_000604238.1)) or (WP_000136464.1 or SAG0364_RS111840)
   MetaNetX MNXR2301

30. glucose-1-phosphate adenylyltransferase, EC 2.7.7.27
   ATP + D-Glucose 1-phosphate + H+ => ADP alpha-D-glucoside(2-) + Diphosphate  (cytosol)
   Genes: unknown gene and (SAG0364_RS113685 or WP_000787243.1)
   MetaNetX MNXR33815

31. ATPD-glucose 6-phosphotransferase, EC 2.7.1.1
   ATP + beta D-glucose => ADP + beta-D-glucose 6-phosphate + H+  (cytosol)
   Genes: SAG0364_RS111640 or WP_000038546.1
   MetaNetX MNXR5673

32. Phosphofructokinase, EC 2.7.1.11
   ATP + D-Tagatose 6-phosphate => ADP + H+ + D-Tagatose 1,6-biphosphate  (cytosol)
   Genes: ((WP_000640758.1 or SAG0364_RS114610) and (SAG0364_RS112900 or WP_000604238.1)) or (SAG0364_RS116125 or WP_000820830.1) or SAG0364_RS113160 or (WP_000136464.1 or SAG0364_RS111840)
   MetaNetX MNXR4173

Genes: WP_000989486.1, WP_000151867.1, SAG0364_RS116805, SAG0364_RS113980, QOR44_RS07990, SAG0364_RS115100, SAG0364_RS115095, SAG0364_RS113825, 1154955.3.1925_3.peg, 1154955.3.143_5.peg, 1154955.3.1819_9.peg, SAG0364_RS114610, WP_000640758.1, SAG0364_RS112900, WP_000604238.1, WP_000136464.1, SAG0364_RS111840, QOR44_RS02235, SAG0364_RS117235, WP_000119700.1, SAG0364_RS111825, SAG0364_RS111820, 1154955.3.1313_12.peg, SAG0364_RS113685, WP_000787243.1, WP_000038546.1, SAG0364_RS111640, SAG0364_RS119590, WP_000197051.1, WP_000127485.1, SAG0364_RS116210, SAG0364_RS113570, SAG0364_RS113565, SAG0364_RS119665, 1154955.3.858_22.peg, SAG0364_RS116125, WP_000820830.1, SAG0364_RS113160, 1154955.3.636_27.peg, 1154955.3.1395_30.peg, 1154955.3.1254_33.peg, WP_001106852.1, WP_000222549.1, SAG0364_RS116640, WP_000448257.1, SAG0364_RS117910, 1154955.3.857_36.peg, 1154955.3.1253_45.peg